One subsystem of Path2Models BMID000000142459, a genome-scale metabolic model of Octadecabacter arcticus 238: 8 reactions and 11 genes.
The model assigns no subsystems; reactions are grouped by the KEGG pathway of their KEGG reaction, so a group may be only a fragment of its pathway. Arrows are two-way because the pipeline did not curate directions.

- H(+) + ADP + glycerone phosphate <=> ATP + glycerone in the intracellular. ATP:glycerone phosphotransferase (EC 2.7.1.29), encoded by OA238_c29270 or OA238_c42360.
- 3-[alpha-D-galactosyl-(1->6)-beta-D-galactosyl]-1,2-diacyl-sn-glycerol + H2O <=> D-galactopyranose + 1,2-diacyl-3-beta-D-galactosyl-sn-glycerol in the intracellular. Digalactosyl-diacylglycerol galactohydrolase (EC 3.2.1.22), encoded by OA238_c35990.
- a 1,2-diacylglycerol-3-phosphate + CoA <=> 1-acyl-sn-glycerol 3-phosphate + acyl-CoA in the intracellular. acyl-CoA:1-acyl-sn-glycerol-3-phosphate 2-O-acyltransferase (EC 2.3.1.51), encoded by OA238_c13200 or OA238_c18670 or OA238_c37310.
- CoA + 1-acyl-sn-glycerol 3-phosphate <=> acyl-CoA + sn-glycerol 3-phosphate(2-) in the intracellular. acyl-CoA:sn-glycerol-3-phosphate 1-O-acyltransferase (EC 2.3.1.15), encoded by OA238_c04420 or OA238_c22810 or OA238_c37560.
- H(+) + sn-glycerol 3-phosphate(2-) + ADP <=> ATP + alditol in the intracellular. ATP:glycerol 3-phosphotransferase (EC 2.7.1.30), encoded by OA238_c00420.
- H2O + sn-glycerol 3-phosphate(2-) <=> alditol + phosphate in the intracellular. sn-glycerol-3-phosphate phosphohydrolase (EC 3.1.3.21), encoded by OA238_c00420.
- H(+) + a 1,2-diacylglycerol-3-phosphate + ADP <=> ATP + 1,2-diacyl-sn-glycerol in the intracellular. ATP:1,2-diacylglycerol 3-phosphotransferase (EC 2.7.1.107), encoded by OA238_c33540.
- 1,2-diacyl-sn-glycerol + phosphate <=> a 1,2-diacylglycerol-3-phosphate + H2O in the intracellular. 1,2-diacyl-sn-glycerol 3-phosphate phosphohydrolase (EC 3.1.3.4, 3.1.3.81), encoded by OA238_c33540.

Genes: OA238_c13200, OA238_c18670, OA238_c37310, OA238_c04420, OA238_c22810, OA238_c37560, OA238_c29270, OA238_c42360, OA238_c00420, OA238_c35990, OA238_c33540

Subsystem: Glycerolipid metabolism